2,5-dichlorotoluene degradation in an organism or community that the file does not name
Subsystem of Oscillatoria-nigro-viridis (paromita98/RECONSTRUCTION-OF-GENOME-SCALE-METABOLIC-MODEL), a genome-scale metabolic model of an organism or community that the file does not name. It holds 11 reactions.

1. 2-Chloro-2,5-dihydro-5-oxofuran-2-acetate lyase (decyclizing) (rxn02970_c0), EC 5.5.1.7
   2-Chloro-5-oxo-2,5-dihydrofuran-2-acetate <=> H+ + 3-Chloro-cis,cis-muconate  (cytosol)

2. rxn06910 (rxn06910_c0), EC 5.5.1.7
   3-Chloro-cis,cis-muconate <=> 4-Carboxymethylenebut-2-en-4-olide + Cl-  (cytosol)

3. rxn03693 (rxn03693_c0), EC 5.5.1.7
   Cl- + trans-2-Chlorodienelactone <=> 2,5-Dichloro-cis,cis-muconate  (cytosol)

4. 2-chloro-2,5-dihydro-5-oxofuran-2-acetate lyase (rxn04649_c0), EC 5.5.1.7
   2,3,5-Trichloro-cis,cis-muconate <=> Cl- + 2,5-Dichloro-carboxymethylenebut-2-en-4-olide  (cytosol)

5. 2-chloro-2,5-dihydro-5-oxofuran-2-acetate lyase (decyclizing) (rxn07169_c0), EC 5.5.1.7
   2-Chloro-cis,cis-muconate <=> Cl- + trans-4-Carboxymethylenebut-2-en-4-olide  (cytosol)

6. 2,3,5-trichlorodienelactone lyase (decyclizing) (rxn15997_c0), EC 5.5.1.7
   Tetrachloro-cis,cis-muconate <=> Cl- + 2,3,5-Trichlorodienelactone  (cytosol)

7. chloromuconate cycloisomerase (rxn16079_c0), EC 5.5.1.7
   3,5-Dichloro-2-methylmuconolactone <=> H+ + Cl- + 3-Chloro-2-methyldienelactone  (cytosol)

8. chloromuconate cycloisomerase (rxn16083_c0), EC 5.5.1.7
   3,5-Dichloro-2-methylmuconate <=> Cl- + 2-Chloro-5-methyl-cis-dienelactone  (cytosol)

9. 4-Methylmuconolactone lyase (decyclizing) (rxn03612_c0), EC 5.5.1.7
   4-Methylmuconolactone <=> H+ + 3-Methyl-cis,cis-muconate  (cytosol)

10. 5-fluoromuconolactone lyase (decyclizing) (rxn07907_c0), EC 5.5.1.7
   H+ + 2-Fluoro-cis,cis-muconate => 5-Fluoromuconolactone  (cytosol)

11. chloromuconate chloromuconate (rxn16077_c0), EC 5.5.1.7
   H+ + 3,5-Dichloro-2-methylmuconate <=> 3,5-Dichloro-2-methylmuconolactone  (cytosol)